gimme_context_specific_model_expression_data_hippocampus-development-human-brain-10XV2_gencode (ToruOkadaOi/GEMcon): Reactions with no subsystem
Organism: Homo sapiens
1 reaction and 1 gene.

- Uroporphyrinogen I(8-) + 4 H+ <-> 4 CO2 + Coproporphyrinogen I in the extracellular space. Uroporphyrinogen I carboxy-lyase Porphyrin and chlorophyll metabolism EC:4.1.1.37, encoded by UROD.